A KEGG organism pathway
Organism: Prochlorococcus marinus NATL2A (Prokaryotes > Bacteria > Cyanobacteriota > Prochlorococcus) (part 1 of 2)
Genes are placed on KEGG's reference pathway by orthology. The organism may not use every step.

Reaction sequence 1 (genes listed for only part of it)
(1) Geranylgeranyl diphosphate <=> Prephytoene diphosphate. 2 Geranylgeranyl diphosphate <=> Diphosphate + Prephytoene diphosphate (R02065, EC 2.5.1.32). Catalysed by 15-cis-phytoene synthase: PMN2A_1509.
(2) Prephytoene diphosphate <=> 15-cis-Phytoene. Prephytoene diphosphate <=> Diphosphate + 15-cis-Phytoene (R04218, EC 2.5.1.32). Catalysed by 15-cis-phytoene synthase: PMN2A_1509.
(3) 15-cis-Phytoene <=> 15,9'-dicis-Phytofluene. 15-cis-Phytoene + Plastoquinone <=> 15,9'-dicis-Phytofluene + Plastoquinol (R09653, EC 1.3.5.5). Catalysed by 15-cis-phytoene desaturase: PMN2A_1510.
(4) 15,9'-dicis-Phytofluene <=> 9,15,9'-tricis-zeta-Carotene. 15,9'-dicis-Phytofluene + Plastoquinone <=> 9,15,9'-tricis-zeta-Carotene + Plastoquinol (R09654, EC 1.3.5.5). Catalysed by 15-cis-phytoene desaturase: PMN2A_1510.
(5) 9,15,9'-tricis-zeta-Carotene <=> 9,9'-dicis-zeta-Carotene (R09655, EC 5.2.1.12). Catalysed by zeta-carotene isomerase: PMN2A_1514.
(6) 9,9'-dicis-zeta-Carotene <=> 7,9,9'-tricis-Neurosporene. 9,9'-dicis-zeta-Carotene + Quinone <=> 7,9,9'-tricis-Neurosporene + Hydroquinone (R09656, EC 1.3.5.6). Catalysed by zeta-carotene desaturase: PMN2A_1484.
(7) 7,9,9'-tricis-Neurosporene <=> 7,9,7',9'-tetracis-Lycopene. 7,9,9'-tricis-Neurosporene + Quinone <=> 7,9,7',9'-tetracis-Lycopene + Hydroquinone (R09658, EC 1.3.5.6). Catalysed by zeta-carotene desaturase: PMN2A_1484.
(8) 7,9,7',9'-tetracis-Lycopene <=> Lycopene (R07512, EC 5.2.1.13). Catalysed by prolycopene isomerase: PMN2A_0636.
(9) From the product of step 2: 15-cis-Phytoene <=> all-trans-Phytofluene. Reaction R09692. No gene is listed for this step.
(10) all-trans-Phytofluene <=> all-trans-zeta-Carotene. all-trans-Phytofluene + Acceptor <=> all-trans-zeta-Carotene + Reduced acceptor (R04787, EC 1.3.5.5). Catalysed by 15-cis-phytoene desaturase: PMN2A_1510.
(11) all-trans-zeta-Carotene <=> all-trans-Neurosporene. all-trans-zeta-Carotene + Reduced acceptor + Oxygen <=> all-trans-Neurosporene + 2 H2O + Acceptor (R04798, EC 1.3.5.6). Catalysed by zeta-carotene desaturase: PMN2A_1484.
(12) all-trans-Neurosporene <=> Lycopene. all-trans-Neurosporene + Reduced acceptor + Oxygen <=> Lycopene + Acceptor + 2 H2O (R04800, EC 1.3.5.6). Catalysed by zeta-carotene desaturase: PMN2A_1484.

Reaction sequence 2
(1) Pyruvate <=> (S)-2-Acetolactate. (S)-2-Acetolactate + CO2 <=> 2 Pyruvate (R00226, EC 2.2.1.6). Catalysed by acetolactate synthase I/II/III large subunit: PMN2A_1858; acetolactate synthase I/III small subunit: PMN2A_0764.
(2) (S)-2-Acetolactate <=> 3-Hydroxy-3-methyl-2-oxobutanoic acid (R05071, EC 1.1.1.86). Catalysed by ketol-acid reductoisomerase: PMN2A_0881.
(3) 3-Hydroxy-3-methyl-2-oxobutanoic acid <=> (R)-2,3-Dihydroxy-3-methylbutanoate. (R)-2,3-Dihydroxy-3-methylbutanoate + NADP+ <=> 3-Hydroxy-3-methyl-2-oxobutanoic acid + NADPH + H+ (R04440, EC 1.1.1.86). Catalysed by ketol-acid reductoisomerase: PMN2A_0881.
- Alternative to steps 2-3: (S)-2-Acetolactate => (R)-2,3-Dihydroxy-3-methylbutanoate. (R)-2,3-Dihydroxy-3-methylbutanoate + NADP+ <=> (S)-2-Acetolactate + NADPH + H+ (R04439, EC 1.1.1.86). Catalysed by ketol-acid reductoisomerase: PMN2A_0881.
(4) (R)-2,3-Dihydroxy-3-methylbutanoate <=> 3-Methyl-2-oxobutanoic acid. (R)-2,3-Dihydroxy-3-methylbutanoate <=> 3-Methyl-2-oxobutanoic acid + H2O (R04441, EC 4.2.1.9). Catalysed by dihydroxy-acid dehydratase: PMN2A_0180.
(5) 3-Methyl-2-oxobutanoic acid <=> L-Valine. L-Valine + 2-Oxoglutarate <=> 3-Methyl-2-oxobutanoic acid + L-Glutamate (R01214, EC 2.6.1.42). Catalysed by branched-chain amino acid aminotransferase: PMN2A_0332, PMN2A_1295.
(6) New starting compound: 2-Oxobutanoate <=> (S)-2-Aceto-2-hydroxybutanoate. Pyruvate + 2-Oxobutanoate <=> (S)-2-Aceto-2-hydroxybutanoate + CO2 (R08648, EC 2.2.1.6). Catalysed by acetolactate synthase I/II/III large subunit: PMN2A_1858; acetolactate synthase I/III small subunit: PMN2A_0764.
(7) (S)-2-Aceto-2-hydroxybutanoate <=> (R)-3-Hydroxy-3-methyl-2-oxopentanoate (R05069, EC 1.1.1.86). Catalysed by ketol-acid reductoisomerase: PMN2A_0881.
(8) (R)-3-Hydroxy-3-methyl-2-oxopentanoate <=> (R)-2,3-Dihydroxy-3-methylpentanoate. (R)-2,3-Dihydroxy-3-methylpentanoate + NADP+ <=> (R)-3-Hydroxy-3-methyl-2-oxopentanoate + NADPH + H+ (R05068, EC 1.1.1.86). Catalysed by ketol-acid reductoisomerase: PMN2A_0881.
(9) (R)-2,3-Dihydroxy-3-methylpentanoate <=> (S)-3-Methyl-2-oxopentanoic acid. (R)-2,3-Dihydroxy-3-methylpentanoate <=> (S)-3-Methyl-2-oxopentanoic acid + H2O (R05070, EC 4.2.1.9). Catalysed by dihydroxy-acid dehydratase: PMN2A_0180.
(10) (S)-3-Methyl-2-oxopentanoic acid <=> L-Isoleucine. L-Isoleucine + 2-Oxoglutarate <=> (S)-3-Methyl-2-oxopentanoic acid + L-Glutamate (R02199, EC 2.6.1.42). Catalysed by branched-chain amino acid aminotransferase: PMN2A_0332, PMN2A_1295.

Reaction sequence 3
(1) L-Glutamate <=> L-Glutamyl-tRNA(Glu). tRNA(Glu) + L-Glutamate + ATP <=> L-Glutamyl-tRNA(Glu) + Diphosphate + AMP (R05578, EC 6.1.1.17). Catalysed by glutamyl-tRNA synthetase: PMN2A_1806.
(2) L-Glutamyl-tRNA(Glu) <=> (S)-4-Amino-5-oxopentanoate. L-Glutamyl-tRNA(Glu) + NADPH + H+ <=> (S)-4-Amino-5-oxopentanoate + tRNA(Glu) + NADP+ (R04109, EC 1.2.1.70). Catalysed by glutamyl-tRNA reductase: PMN2A_0174.
(3) (S)-4-Amino-5-oxopentanoate <=> 5-Aminolevulinate. 5-Aminolevulinate <=> (S)-4-Amino-5-oxopentanoate (R02272, EC 5.4.3.8). Catalysed by glutamate-1-semialdehyde 2,1-aminomutase: PMN2A_1816.
(4) 5-Aminolevulinate <=> Porphobilinogen. 2 5-Aminolevulinate <=> Porphobilinogen + 2 H2O (R00036, EC 4.2.1.24). Catalysed by porphobilinogen synthase: PMN2A_1583.
(5) Porphobilinogen <=> Hydroxymethylbilane. 4 Porphobilinogen + H2O <=> Hydroxymethylbilane + 4 Ammonia (R00084, EC 2.5.1.61). Catalysed by hydroxymethylbilane synthase: PMN2A_1828.
(6) Hydroxymethylbilane <=> Uroporphyrinogen III. Hydroxymethylbilane <=> Uroporphyrinogen III + H2O (R03165, EC 4.2.1.75). Catalysed by uroporphyrinogen-III synthase: PMN2A_1482.
(7) Uroporphyrinogen III <=> Coproporphyrinogen III. Uroporphyrinogen III <=> Coproporphyrinogen III + 4 CO2 (R03197, EC 4.1.1.37). Catalysed by uroporphyrinogen decarboxylase: PMN2A_0019.
(8) Coproporphyrinogen III <=> Protoporphyrinogen IX. Coproporphyrinogen III + Oxygen <=> Protoporphyrinogen IX + 2 CO2 + 2 H2O (R03220, EC 1.3.3.3). Catalysed by coproporphyrinogen III oxidase: PMN2A_1154.
(9) Protoporphyrinogen IX => Protoporphyrin. Protoporphyrinogen IX + 3 Acceptor <=> Protoporphyrin + 3 Reduced acceptor (R12605, EC 1.3.99.-). Catalysed by protoporphyrinogen IX oxidase: PMN2A_0329.
(10) Protoporphyrin <=> Heme. Protoporphyrin + Fe2+ <=> Heme + 2 H+ (R00310, EC 4.98.1.1). Catalysed by protoporphyrin/coproporphyrin ferrochelatase: PMN2A_1857.

Reaction sequence 4
(1) L-Aspartate <=> 4-Phospho-L-aspartate. ATP + L-Aspartate <=> ADP + 4-Phospho-L-aspartate (R00480, EC 2.7.2.4). Catalysed by aspartate kinase: PMN2A_1246.
(2) 4-Phospho-L-aspartate <=> L-Aspartate 4-semialdehyde. L-Aspartate 4-semialdehyde + Orthophosphate + NADP+ <=> 4-Phospho-L-aspartate + NADPH + H+ (R02291, EC 1.2.1.11). Catalysed by aspartate-semialdehyde dehydrogenase: PMN2A_1252.
(3) L-Aspartate 4-semialdehyde <=> (2S,4S)-4-Hydroxy-2,3,4,5-tetrahydrodipicolinate. L-Aspartate 4-semialdehyde + Pyruvate <=> (2S,4S)-4-Hydroxy-2,3,4,5-tetrahydrodipicolinate + H2O (R10147, EC 4.3.3.7). Catalysed by 4-hydroxy-tetrahydrodipicolinate synthase: PMN2A_1251.
(4) (2S,4S)-4-Hydroxy-2,3,4,5-tetrahydrodipicolinate <=> 2,3,4,5-Tetrahydrodipicolinate. 2,3,4,5-Tetrahydrodipicolinate + NAD+ + H2O <=> (2S,4S)-4-Hydroxy-2,3,4,5-tetrahydrodipicolinate + NADH + H+ (R04198, EC 1.17.1.8). Catalysed by 4-hydroxy-tetrahydrodipicolinate reductase: PMN2A_0379. Alternatively: 2,3,4,5-Tetrahydrodipicolinate + NADP+ + H2O <=> (2S,4S)-4-Hydroxy-2,3,4,5-tetrahydrodipicolinate + NADPH + H+ (R04199, EC 1.17.1.8). Catalysed by 4-hydroxy-tetrahydrodipicolinate reductase: PMN2A_0379.
(5) 2,3,4,5-Tetrahydrodipicolinate <=> LL-2,6-Diaminoheptanedioate. LL-2,6-Diaminoheptanedioate + 2-Oxoglutarate <=> 2,3,4,5-Tetrahydrodipicolinate + L-Glutamate + H2O (R07613, EC 2.6.1.83). Catalysed by LL-diaminopimelate aminotransferase: PMN2A_1066.
(6) LL-2,6-Diaminoheptanedioate <=> meso-2,6-Diaminoheptanedioate (R02735, EC 5.1.1.7). Catalysed by diaminopimelate epimerase: PMN2A_0322.
(7) meso-2,6-Diaminoheptanedioate <=> L-Lysine. meso-2,6-Diaminoheptanedioate <=> L-Lysine + CO2 (R00451, EC 4.1.1.20). Catalysed by diaminopimelate decarboxylase: PMN2A_0658.

Reaction sequence 5
(1) L-Aspartate <=> 4-Phospho-L-aspartate. Reaction R00480 (PMN2A_1246), as in step 1 of reaction sequence 4.
(2) 4-Phospho-L-aspartate <=> L-Aspartate 4-semialdehyde. Reaction R02291 (PMN2A_1252), as in step 2 of reaction sequence 4.
(3) L-Aspartate 4-semialdehyde <=> L-Homoserine. L-Homoserine + NAD+ <=> L-Aspartate 4-semialdehyde + NADH + H+ (R01773, EC 1.1.1.3). Catalysed by homoserine dehydrogenase: PMN2A_0702. Alternatively: L-Homoserine + NADP+ <=> L-Aspartate 4-semialdehyde + NADPH + H+ (R01775, EC 1.1.1.3). Catalysed by homoserine dehydrogenase: PMN2A_0702.
(4) L-Homoserine <=> O-Phospho-L-homoserine. ATP + L-Homoserine <=> ADP + O-Phospho-L-homoserine (R01771, EC 2.7.1.39). Catalysed by homoserine kinase: PMN2A_0031.
(5) O-Phospho-L-homoserine <=> L-Threonine. O-Phospho-L-homoserine + H2O <=> L-Threonine + Orthophosphate (R01466, EC 4.2.3.1). Catalysed by threonine synthase: PMN2A_1327.

Reaction sequence 6
(1) 3-Methyl-2-oxobutanoic acid + Acetyl-CoA <=> alpha-Isopropylmalate. alpha-Isopropylmalate + CoA <=> Acetyl-CoA + 3-Methyl-2-oxobutanoic acid + H2O (R01213, EC 2.3.3.13). Catalysed by 2-isopropylmalate synthase: PMN2A_0686.
(2) alpha-Isopropylmalate <=> (2R,3S)-3-Isopropylmalate. alpha-Isopropylmalate <=> 2-Isopropylmaleate + H2O (R03968, EC 4.2.1.33). Catalysed by 3-isopropylmalate/(R)-2-methylmalate dehydratase large subunit: PMN2A_1622; 3-isopropylmalate/(R)-2-methylmalate dehydratase small subunit: PMN2A_1621. Then: (2R,3S)-3-Isopropylmalate <=> 2-Isopropylmaleate + H2O (R04001, EC 4.2.1.33). Catalysed by 3-isopropylmalate/(R)-2-methylmalate dehydratase large subunit: PMN2A_1622; 3-isopropylmalate/(R)-2-methylmalate dehydratase small subunit: PMN2A_1621.
(3) (2R,3S)-3-Isopropylmalate => 4-Methyl-2-oxopentanoate. (2R,3S)-3-Isopropylmalate + NAD+ <=> (2S)-2-Isopropyl-3-oxosuccinate + NADH + H+ (R04426, EC 1.1.1.85). Catalysed by 3-isopropylmalate dehydrogenase: PMN2A_0194. Then: 4-Methyl-2-oxopentanoate + CO2 <=> (2S)-2-Isopropyl-3-oxosuccinate (R01652). Non-enzymatic.

Reaction sequence 7
(1) D-Glucose 1-phosphate <=> dTDP-glucose. dTTP + D-Glucose 1-phosphate <=> Diphosphate + dTDP-glucose (R02328, EC 2.7.7.24). Catalysed by glucose-1-phosphate thymidylyltransferase: PMN2A_1237.
(2) dTDP-glucose <=> dTDP-4-oxo-6-deoxy-D-glucose. dTDP-glucose <=> dTDP-4-oxo-6-deoxy-D-glucose + H2O (R06513, EC 4.2.1.46). Catalysed by dTDP-glucose 4,6-dehydratase: PMN2A_1236.
(3) dTDP-4-oxo-6-deoxy-D-glucose <=> dTDP-4-dehydro-beta-L-rhamnose (R06514, EC 5.1.3.13). Catalysed by dTDP-4-dehydrorhamnose 3,5-epimerase: PMN2A_1240.
(4) dTDP-4-dehydro-beta-L-rhamnose <=> dTDP-L-rhamnose. dTDP-L-rhamnose + NADP+ <=> dTDP-4-dehydro-beta-L-rhamnose + NADPH + H+ (R02777, EC 1.1.1.133). Catalysed by dTDP-4-dehydrorhamnose reductase: PMN2A_1234, PMN2A_1239.

Reaction sequence 8
(1) Lycopene <=> gamma-Carotene (R05341, EC 5.5.1.19). Catalysed by lycopene beta-cyclase: PMN2A_0073, PMN2A_0688.
(2) gamma-Carotene <=> beta-Carotene (R03824, EC 5.5.1.19). Catalysed by lycopene beta-cyclase: PMN2A_0073, PMN2A_0688.
(3) beta-Carotene <=> beta-Cryptoxanthin. beta-Carotene + 2 Reduced ferredoxin + H+ + Oxygen <=> beta-Cryptoxanthin + 2 Oxidized ferredoxin + H2O (R07558, EC 1.14.13.-). Catalysed by beta-carotene hydroxylase: PMN2A_1603.
(4) beta-Cryptoxanthin <=> Zeaxanthin. beta-Cryptoxanthin + 2 Reduced ferredoxin + H+ + Oxygen <=> Zeaxanthin + 2 Oxidized ferredoxin + H2O (R07559, EC 1.14.13.-). Catalysed by beta-carotene hydroxylase: PMN2A_1603.

Reaction sequence 9
(1) L-Serine <=> O-Acetyl-L-serine. L-Serine + Acetyl-CoA <=> O-Acetyl-L-serine + CoA (R00586, EC 2.3.1.30). Catalysed by serine O-acetyltransferase: PMN2A_1217.
(2) O-Acetyl-L-serine + Hydrogen sulfide <=> L-Cysteine. O-Acetyl-L-serine + Hydrogen sulfide <=> L-Cysteine + Acetate (R00897, EC 2.5.1.47). Catalysed by cysteine synthase: PMN2A_1490, PMN2A_1741.

Reaction sequence 10 (genes listed for only part of it)
(1) 5-Phospho-alpha-D-ribose 1-diphosphate <=> 1-(5-Phospho-D-ribosyl)-ATP. 1-(5-Phospho-D-ribosyl)-ATP + Diphosphate <=> ATP + 5-Phospho-alpha-D-ribose 1-diphosphate (R01071, EC 2.4.2.17). Catalysed by ATP phosphoribosyltransferase: PMN2A_1890; ATP phosphoribosyltransferase regulatory subunit: PMN2A_0307.
(2) 1-(5-Phospho-D-ribosyl)-ATP <=> Phosphoribosyl-AMP. 1-(5-Phospho-D-ribosyl)-ATP + H2O <=> Phosphoribosyl-AMP + Diphosphate (R04035, EC 3.6.1.31). Catalysed by phosphoribosyl-AMP cyclohydrolase / phosphoribosyl-ATP pyrophosphohydrolase: PMN2A_0014.
(3) Phosphoribosyl-AMP <=> 5-(5-Phospho-D-ribosylaminoformimino)-1-(5-phosphoribosyl)-imidazole-4-carboxamide. Phosphoribosyl-AMP + H2O <=> 5-(5-Phospho-D-ribosylaminoformimino)-1-(5-phosphoribosyl)-imidazole-4-carboxamide (R04037, EC 3.5.4.19). Catalysed by phosphoribosyl-AMP cyclohydrolase / phosphoribosyl-ATP pyrophosphohydrolase: PMN2A_0014.
(4) 5-(5-Phospho-D-ribosylaminoformimino)-1-(5-phosphoribosyl)-imidazole-4-carboxamide <=> N-(5'-Phospho-D-1'-ribulosylformimino)-5-amino-1-(5''-phospho-D-ribosyl)-4-imidazolecarboxamide (R04640, EC 5.3.1.16). Catalysed by phosphoribosylformimino-5-aminoimidazole carboxamide ribotide isomerase: PMN2A_0204.
(5) N-(5'-Phospho-D-1'-ribulosylformimino)-5-amino-1-(5''-phospho-D-ribosyl)-4-imidazolecarboxamide <=> D-erythro-1-(Imidazol-4-yl)glycerol 3-phosphate. N-(5'-Phospho-D-1'-ribulosylformimino)-5-amino-1-(5''-phospho-D-ribosyl)-4-imidazolecarboxamide + L-Glutamine <=> D-erythro-1-(Imidazol-4-yl)glycerol 3-phosphate + 1-(5'-Phosphoribosyl)-5-amino-4-imidazolecarboxamide + L-Glutamate (R04558, EC 4.3.2.10). Catalysed by imidazole glycerol-phosphate synthase subunit HisF: PMN2A_1761; imidazole glycerol-phosphate synthase subunit HisH: PMN2A_0692.
(6) D-erythro-1-(Imidazol-4-yl)glycerol 3-phosphate <=> 3-(Imidazol-4-yl)-2-oxopropyl phosphate. D-erythro-1-(Imidazol-4-yl)glycerol 3-phosphate <=> 3-(Imidazol-4-yl)-2-oxopropyl phosphate + H2O (R03457, EC 4.2.1.19). Catalysed by imidazoleglycerol-phosphate dehydratase: PMN2A_1647.
(7) 3-(Imidazol-4-yl)-2-oxopropyl phosphate <=> L-Histidinol phosphate. L-Histidinol phosphate + 2-Oxoglutarate <=> 3-(Imidazol-4-yl)-2-oxopropyl phosphate + L-Glutamate (R03243, EC 2.6.1.9). Catalysed by histidinol-phosphate aminotransferase: PMN2A_1553.
(8) L-Histidinol phosphate <=> L-Histidinol. Reaction R03013. No gene is listed for this step.
(9) L-Histidinol <=> L-Histidinal. L-Histidinol + NAD+ <=> L-Histidinal + NADH + H+ (R03012, EC 1.1.1.23). Catalysed by histidinol dehydrogenase: PMN2A_1019.
(10) L-Histidinal <=> L-Histidine. L-Histidinal + H2O + NAD+ <=> L-Histidine + NADH + H+ (R01163, EC 1.1.1.23). Catalysed by histidinol dehydrogenase: PMN2A_1019.

Reaction sequence 11 (genes listed for only part of it)
(1) Chorismate <=> Isochorismate (R01717, EC 5.4.4.2). Catalysed by menaquinone-specific isochorismate synthase: PMN2A_1545.
(2) Isochorismate <=> 2-Succinyl-5-enolpyruvyl-6-hydroxy-3-cyclohexene-1-carboxylate. Isochorismate + 2-Oxoglutarate <=> 2-Succinyl-5-enolpyruvyl-6-hydroxy-3-cyclohexene-1-carboxylate + CO2 (R08165, EC 2.2.1.9). Catalysed by 2-succinyl-5-enolpyruvyl-6-hydroxy-3-cyclohexene-1-carboxylate synthase: PMN2A_0043.
(3) 2-Succinyl-5-enolpyruvyl-6-hydroxy-3-cyclohexene-1-carboxylate <=> (1R,6R)-6-Hydroxy-2-succinylcyclohexa-2,4-diene-1-carboxylate. Reaction R08166. No gene is listed for this step.
(4) (1R,6R)-6-Hydroxy-2-succinylcyclohexa-2,4-diene-1-carboxylate <=> 2-Succinylbenzoate. 2-Succinylbenzoate + H2O <=> (1R,6R)-6-Hydroxy-2-succinylcyclohexa-2,4-diene-1-carboxylate (R04031, EC 4.2.1.113). Catalysed by o-succinylbenzoate synthase: PMN2A_1543.
(5) 2-Succinylbenzoate <=> 2-Succinylbenzoyl-CoA. ATP + 2-Succinylbenzoate + CoA <=> AMP + Diphosphate + 2-Succinylbenzoyl-CoA (R04030, EC 6.2.1.26). Catalysed by o-succinylbenzoate---CoA ligase: PMN2A_1542.
(6) 2-Succinylbenzoyl-CoA <=> 1,4-Dihydroxy-2-naphthoyl-CoA. 2-Succinylbenzoyl-CoA <=> 1,4-Dihydroxy-2-naphthoyl-CoA + H2O (R07263, EC 4.1.3.36). Catalysed by naphthoate synthase: PMN2A_0044.
(7) 1,4-Dihydroxy-2-naphthoyl-CoA <=> 1,4-Dihydroxy-2-naphthoate. 1,4-Dihydroxy-2-naphthoyl-CoA + H2O <=> 1,4-Dihydroxy-2-naphthoate + CoA (R07262, EC 3.1.2.28). Catalysed by 1,4-dihydroxy-2-naphthoyl-CoA hydrolase: PMN2A_1541.
(8) 1,4-Dihydroxy-2-naphthoate => 2-Carboxy-1,4-naphthoquinone. Reaction R12254. No gene is listed for this step.
(9) 2-Carboxy-1,4-naphthoquinone + Phytyl diphosphate <=> 2-Phytyl-1,4-naphthoquinone. Phytyl diphosphate + 2-Carboxy-1,4-naphthoquinone <=> 2-Phytyl-1,4-naphthoquinone + Diphosphate + CO2 (R12255, EC 2.5.1.130). Catalysed by 2-carboxy-1,4-naphthoquinone phytyltransferase: PMN2A_1544.
(10) 2-Phytyl-1,4-naphthoquinone <=> Demethylphylloquinol. 2-Phytyl-1,4-naphthoquinone + NADPH + H+ <=> Demethylphylloquinol + NADP+ (R11061, EC 1.6.5.12). Catalysed by demethylphylloquinone reductase: PMN2A_1446.
(11) Demethylphylloquinol <=> Phylloquinol. Demethylphylloquinol + S-Adenosyl-L-methionine <=> Phylloquinol + S-Adenosyl-L-homocysteine (R04994, EC 2.1.1.329). Catalysed by demethylphylloquinol methyltransferase: PMN2A_1762.

Reaction sequence 12 (genes listed for only part of it)
(1) GTP <=> 2,5-Diamino-6-(5-phospho-D-ribosylamino)pyrimidin-4(3H)-one. GTP + 4 H2O <=> Formate + 2,5-Diamino-6-(5-phospho-D-ribosylamino)pyrimidin-4(3H)-one + 2 Orthophosphate (R00425, EC 3.5.4.25). Catalysed by 3,4-dihydroxy 2-butanone 4-phosphate synthase / GTP cyclohydrolase II: PMN2A_0317.
(2) 2,5-Diamino-6-(5-phospho-D-ribosylamino)pyrimidin-4(3H)-one <=> 5-Amino-6-(5'-phosphoribosylamino)uracil. 2,5-Diamino-6-(5-phospho-D-ribosylamino)pyrimidin-4(3H)-one + H2O <=> 5-Amino-6-(5'-phosphoribosylamino)uracil + Ammonia (R03459, EC 3.5.4.26). Catalysed by diaminohydroxyphosphoribosylaminopyrimidine deaminase / 5-amino-6-(5-phosphoribosylamino)uracil reductase: PMN2A_0831.
(3) 5-Amino-6-(5'-phosphoribosylamino)uracil <=> 5-Amino-6-(5'-phospho-D-ribitylamino)uracil. 5-Amino-6-(5'-phospho-D-ribitylamino)uracil + NADP+ <=> 5-Amino-6-(5'-phosphoribosylamino)uracil + NADPH + H+ (R03458, EC 1.1.1.193). Catalysed by diaminohydroxyphosphoribosylaminopyrimidine deaminase / 5-amino-6-(5-phosphoribosylamino)uracil reductase: PMN2A_0831.
(4) 5-Amino-6-(5'-phospho-D-ribitylamino)uracil <=> 5-Amino-6-(1-D-ribitylamino)uracil. Reaction R07280. No gene is listed for this step.
(5) New starting compound: D-Ribulose 5-phosphate <=> L-3,4-Dihydroxybutan-2-one 4-phosphate. D-Ribulose 5-phosphate <=> L-3,4-Dihydroxybutan-2-one 4-phosphate + Formate (R07281, EC 4.1.99.12). Catalysed by 3,4-dihydroxy 2-butanone 4-phosphate synthase / GTP cyclohydrolase II: PMN2A_0317.
(6) 5-Amino-6-(1-D-ribitylamino)uracil + L-3,4-Dihydroxybutan-2-one 4-phosphate <=> 6,7-Dimethyl-8-(D-ribityl)lumazine. 5-Amino-6-(1-D-ribitylamino)uracil + L-3,4-Dihydroxybutan-2-one 4-phosphate <=> 6,7-Dimethyl-8-(D-ribityl)lumazine + 2 H2O + Orthophosphate (R04457, EC 2.5.1.78). Catalysed by 6,7-dimethyl-8-ribityllumazine synthase: PMN2A_1241.
(7) 6,7-Dimethyl-8-(D-ribityl)lumazine <=> Riboflavin. 2 6,7-Dimethyl-8-(D-ribityl)lumazine <=> Riboflavin + 5-Amino-6-(1-D-ribitylamino)uracil (R00066, EC 2.5.1.9). Catalysed by riboflavin synthase: PMN2A_1773.
(8) Riboflavin <=> FMN. ATP + Riboflavin <=> ADP + FMN (R00549, EC 2.7.1.26). Catalysed by riboflavin kinase / FMN adenylyltransferase: PMN2A_0839.
(9) FMN <=> FAD. ATP + FMN <=> Diphosphate + FAD (R00161, EC 2.7.7.2). Catalysed by riboflavin kinase / FMN adenylyltransferase: PMN2A_0839.

Reaction sequence 13 (genes listed for only part of it)
(1) D-Glyceraldehyde 3-phosphate + Pyruvate <=> 1-Deoxy-D-xylulose 5-phosphate. Pyruvate + D-Glyceraldehyde 3-phosphate <=> 1-Deoxy-D-xylulose 5-phosphate + CO2 (R05636, EC 2.2.1.7). Catalysed by 1-deoxy-D-xylulose-5-phosphate synthase: PMN2A_0300.
(2) 1-Deoxy-D-xylulose 5-phosphate <=> 2-C-Methyl-D-erythritol 4-phosphate. 2-C-Methyl-D-erythritol 4-phosphate + NADP+ <=> 1-Deoxy-D-xylulose 5-phosphate + NADPH + H+ (R05688, EC 1.1.1.267). Catalysed by 1-deoxy-D-xylulose-5-phosphate reductoisomerase: PMN2A_0751.
(3) 2-C-Methyl-D-erythritol 4-phosphate <=> 4-(Cytidine 5'-diphospho)-2-C-methyl-D-erythritol. 2-C-Methyl-D-erythritol 4-phosphate + CTP <=> 4-(Cytidine 5'-diphospho)-2-C-methyl-D-erythritol + Diphosphate (R05633, EC 2.7.7.60). Catalysed by 2-C-methyl-D-erythritol 4-phosphate cytidylyltransferase: PMN2A_1786.
(4) 4-(Cytidine 5'-diphospho)-2-C-methyl-D-erythritol <=> 2-Phospho-4-(cytidine 5'-diphospho)-2-C-methyl-D-erythritol. 4-(Cytidine 5'-diphospho)-2-C-methyl-D-erythritol + ATP <=> 2-Phospho-4-(cytidine 5'-diphospho)-2-C-methyl-D-erythritol + ADP (R05634, EC 2.7.1.148). Catalysed by 4-diphosphocytidyl-2-C-methyl-D-erythritol kinase: PMN2A_0279.
(5) 2-Phospho-4-(cytidine 5'-diphospho)-2-C-methyl-D-erythritol <=> 2-C-Methyl-D-erythritol 2,4-cyclodiphosphate. 2-Phospho-4-(cytidine 5'-diphospho)-2-C-methyl-D-erythritol <=> 2-C-Methyl-D-erythritol 2,4-cyclodiphosphate + CMP (R05637, EC 4.6.1.12). Catalysed by 2-C-methyl-D-erythritol 2,4-cyclodiphosphate synthase: PMN2A_0847.
(6) 2-C-Methyl-D-erythritol 2,4-cyclodiphosphate <=> 1-Hydroxy-2-methyl-2-butenyl 4-diphosphate. 2-C-Methyl-D-erythritol 2,4-cyclodiphosphate + 2 Reduced ferredoxin <=> 1-Hydroxy-2-methyl-2-butenyl 4-diphosphate + H2O + 2 Oxidized ferredoxin (R08689, EC 1.17.7.1). Catalysed by (E)-4-hydroxy-3-methylbut-2-enyl-diphosphate synthase: PMN2A_0109. Alternatively: 1-Hydroxy-2-methyl-2-butenyl 4-diphosphate + H2O + Oxidized flavodoxin <=> 2-C-Methyl-D-erythritol 2,4-cyclodiphosphate + Reduced flavodoxin (R10859, EC 1.17.7.3). Catalysed by (E)-4-hydroxy-3-methylbut-2-enyl-diphosphate synthase: PMN2A_0109.
(7) 1-Hydroxy-2-methyl-2-butenyl 4-diphosphate <=> Isopentenyl diphosphate. 1-Hydroxy-2-methyl-2-butenyl 4-diphosphate + 2 Reduced ferredoxin + 2 H+ <=> Isopentenyl diphosphate + 2 Oxidized ferredoxin + H2O (R05884, EC 1.17.7.4). Catalysed by 4-hydroxy-3-methylbut-2-en-1-yl diphosphate reductase: PMN2A_1630.
(8) Isopentenyl diphosphate <=> Dimethylallyl diphosphate. Reaction R01123. No gene is listed for this step.

Reaction sequence 14 (genes listed for only part of it)
(1) D-Ribulose 1,5-bisphosphate <=> 2-Phosphoglycolate + 3-Phospho-D-glycerate. D-Ribulose 1,5-bisphosphate + Oxygen <=> 3-Phospho-D-glycerate + 2-Phosphoglycolate (R03140, EC 4.1.1.39). Catalysed by ribulose-bisphosphate carboxylase large chain: PMN2A_1879; ribulose-bisphosphate carboxylase small chain: PMN2A_1880.
(2) 2-Phosphoglycolate <=> Glycolate. 2-Phosphoglycolate + H2O <=> Glycolate + Orthophosphate (R01334, EC 3.1.3.18). Catalysed by phosphoglycolate phosphatase: PMN2A_1688.
(3) Glycolate + Oxygen <=> Glyoxylate + Hydrogen peroxide. Reaction R00475. No gene is listed for this step.
(4) Hydrogen peroxide <=> Oxygen. Reaction R00009. No gene is listed for this step.
(5) From the product of step 3: Glyoxylate + L-Glutamate <=> 2-Oxoglutarate + Glycine. Glycine + 2-Oxoglutarate <=> Glyoxylate + L-Glutamate (R00372, EC 2.6.1.44). Catalysed by alanine-glyoxylate transaminase / serine-glyoxylate transaminase / serine-pyruvate transaminase: PMN2A_0142.
- Alternative to step 5: Glyoxylate => Glycine. L-Alanine + Glyoxylate <=> Pyruvate + Glycine (R00369, EC 2.6.1.44). Catalysed by alanine-glyoxylate transaminase / serine-glyoxylate transaminase / serine-pyruvate transaminase: PMN2A_0142.
(6) Glycine <=> L-Serine. 5,10-Methylenetetrahydrofolate + Glycine + H2O <=> Tetrahydrofolate + L-Serine (R00945, EC 2.1.2.1). Catalysed by glycine hydroxymethyltransferase: PMN2A_1624.
(7) L-Serine + Glyoxylate <=> Hydroxypyruvate + Glycine (R00588, EC 2.6.1.45). Catalysed by alanine-glyoxylate transaminase / serine-glyoxylate transaminase / serine-pyruvate transaminase: PMN2A_0142.
(8) Hydroxypyruvate <=> D-Glycerate. Reaction R01388 or R01392. No gene is listed for this step.
(9) D-Glycerate <=> 3-Phospho-D-glycerate. ATP + D-Glycerate <=> ADP + 3-Phospho-D-glycerate (R01514, EC 2.7.1.31). Catalysed by D-glycerate 3-kinase: PMN2A_0248.
(10) From the product of step 7: Glycine <=> Ammonia. Glycine + Tetrahydrofolate + NAD+ <=> 5,10-Methylenetetrahydrofolate + Ammonia + CO2 + NADH + H+ (R01221, EC 1.4.1.27). Catalysed by glycine cleavage system P protein (glycine dehydrogenase): PMN2A_1267; dihydrolipoyl dehydrogenase: PMN2A_0864; glycine cleavage system T protein (aminomethyltransferase): PMN2A_1289; glycine cleavage system H protein: PMN2A_1268.

Reaction sequence 15 (genes listed for only part of it)
(1) Phosphoenolpyruvate + D-Erythrose 4-phosphate <=> 2-Dehydro-3-deoxy-D-arabino-heptonate 7-phosphate. Phosphoenolpyruvate + D-Erythrose 4-phosphate + H2O <=> 2-Dehydro-3-deoxy-D-arabino-heptonate 7-phosphate + Orthophosphate (R01826, EC 2.5.1.54). Catalysed by 3-deoxy-7-phosphoheptulonate synthase: PMN2A_1307.
(2) 2-Dehydro-3-deoxy-D-arabino-heptonate 7-phosphate <=> 3-Dehydroquinate. 2-Dehydro-3-deoxy-D-arabino-heptonate 7-phosphate <=> 3-Dehydroquinate + Orthophosphate (R03083, EC 4.2.3.4). Catalysed by 3-dehydroquinate synthase: PMN2A_0116.
(3) 3-Dehydroquinate <=> 3-Dehydroshikimate. 3-Dehydroquinate <=> 3-Dehydroshikimate + H2O (R03084, EC 4.2.1.10). Catalysed by 3-dehydroquinate dehydratase II: PMN2A_1721.
(4) 3-Dehydroshikimate <=> Shikimate. Reaction R02413. No gene is listed for this step.
(5) Shikimate <=> Shikimate 3-phosphate. ATP + Shikimate <=> ADP + Shikimate 3-phosphate (R02412, EC 2.7.1.71). Catalysed by shikimate kinase: PMN2A_1476.
(6) Shikimate 3-phosphate <=> 5-O-(1-Carboxyvinyl)-3-phosphoshikimate. Phosphoenolpyruvate + Shikimate 3-phosphate <=> Orthophosphate + 5-O-(1-Carboxyvinyl)-3-phosphoshikimate (R03460, EC 2.5.1.19). Catalysed by 3-phosphoshikimate 1-carboxyvinyltransferase: PMN2A_0049.
(7) 5-O-(1-Carboxyvinyl)-3-phosphoshikimate <=> Chorismate. 5-O-(1-Carboxyvinyl)-3-phosphoshikimate <=> Chorismate + Orthophosphate (R01714, EC 4.2.3.5). Catalysed by chorismate synthase: PMN2A_1593.

Reaction sequence 16
(1) Chorismate <=> Anthranilate. Chorismate + Ammonia <=> Anthranilate + Pyruvate + H2O (R00985, EC 4.1.3.27). Catalysed by anthranilate synthase component I: PMN2A_1149. Alternatively: Chorismate + L-Glutamine <=> Anthranilate + Pyruvate + L-Glutamate (R00986, EC 4.1.3.27). Catalysed by anthranilate synthase component I: PMN2A_1149.
(2) Anthranilate <=> N-(5-Phospho-D-ribosyl)anthranilate. N-(5-Phospho-D-ribosyl)anthranilate + Diphosphate <=> Anthranilate + 5-Phospho-alpha-D-ribose 1-diphosphate (R01073, EC 2.4.2.18). Catalysed by anthranilate phosphoribosyltransferase: PMN2A_0258.
(3) N-(5-Phospho-D-ribosyl)anthranilate <=> 1-(2-Carboxyphenylamino)-1-deoxy-D-ribulose 5-phosphate (R03509, EC 5.3.1.24). Catalysed by phosphoribosylanthranilate isomerase: PMN2A_1867.
(4) 1-(2-Carboxyphenylamino)-1-deoxy-D-ribulose 5-phosphate <=> Indoleglycerol phosphate. 1-(2-Carboxyphenylamino)-1-deoxy-D-ribulose 5-phosphate <=> Indoleglycerol phosphate + CO2 + H2O (R03508, EC 4.1.1.48). Catalysed by indole-3-glycerol phosphate synthase: PMN2A_0863.
(5) Indoleglycerol phosphate <=> L-Tryptophan. L-Serine + Indoleglycerol phosphate <=> L-Tryptophan + D-Glyceraldehyde 3-phosphate + H2O (R02722, EC 4.2.1.20). Catalysed by tryptophan synthase alpha chain: PMN2A_0008; tryptophan synthase beta chain: PMN2A_1531.

Reaction sequence 17 (genes listed for only part of it)
(1) Ammonia <=> L-Glutamine. ATP + L-Glutamate + Ammonia <=> ADP + Orthophosphate + L-Glutamine (R00253, EC 6.3.1.2). Catalysed by glutamine synthetase: PMN2A_0141.
(2) L-Glutamine <=> Carbamoyl phosphate. 2 ATP + L-Glutamine + HCO3- + H2O <=> 2 ADP + Orthophosphate + L-Glutamate + Carbamoyl phosphate (R00575, EC 6.3.5.5). Catalysed by carbamoyl-phosphate synthase large subunit: PMN2A_0226; carbamoyl-phosphate synthase small subunit: PMN2A_0259.
(3) Carbamoyl phosphate <=> L-Citrulline. Carbamoyl phosphate + L-Ornithine <=> Orthophosphate + L-Citrulline (R01398, EC 2.1.3.3). Catalysed by ornithine carbamoyltransferase: PMN2A_0829.
(4) L-Citrulline <=> N-(L-Arginino)succinate. ATP + L-Citrulline + L-Aspartate <=> AMP + Diphosphate + N-(L-Arginino)succinate (R01954, EC 6.3.4.5). Catalysed by argininosuccinate synthase: PMN2A_1317.
(5) N-(L-Arginino)succinate <=> L-Arginine. N-(L-Arginino)succinate <=> Fumarate + L-Arginine (R01086, EC 4.3.2.1). Catalysed by argininosuccinate lyase: PMN2A_1339.
(6) L-Arginine <=> CO2 + Ammonia. Reaction R13308. No gene is listed for this step.

Reaction sequence 18 (genes listed for only part of it)
(1) D-Glucose 1-phosphate <=> ADP-glucose. ATP + D-Glucose 1-phosphate <=> Diphosphate + ADP-glucose (R00948, EC 2.7.7.27). Catalysed by glucose-1-phosphate adenylyltransferase: PMN2A_0175.
(2) ADP-glucose <=> Amylose. ADP-glucose + Amylose <=> ADP + Amylose (R02421, EC 2.4.1.21). Catalysed by starch synthase: PMN2A_0045.
(3) Amylose <=> Starch (R02110, EC 2.4.1.18). Catalysed by 1,4-alpha-glucan branching enzyme: PMN2A_0020; 1,4-alpha-glucan branching enzyme: PMN2A_0687.
(4) Starch <=> Maltodextrin. Starch + n H2O <=> (n+1) Maltodextrin (R11261, EC 3.2.1.68). Catalysed by isoamylase: PMN2A_0893.
(5) Maltodextrin <=> 1-alpha-D-[(1->4)-alpha-D-Glucosyl](n-1)-alpha-D-glucopyranoside. Reaction R01824. No gene is listed for this step.
(6) 1-alpha-D-[(1->4)-alpha-D-Glucosyl](n-1)-alpha-D-glucopyranoside <=> alpha,alpha-Trehalose. Reaction R11256. No gene is listed for this step.

Reaction sequence 19
(1) Chorismate <=> Prephenate (R01715, EC 5.4.99.5). Catalysed by chorismate mutase: PMN2A_0800.
(2) Prephenate <=> Phenylpyruvate. Prephenate <=> Phenylpyruvate + H2O + CO2 (R01373, EC 4.2.1.51). Catalysed by prephenate dehydratase: PMN2A_1070.
(3) Phenylpyruvate <=> L-Phenylalanine. L-Phenylalanine + 2-Oxoglutarate <=> Phenylpyruvate + L-Glutamate (R00694, EC 2.6.1.1, 2.6.1.9). Catalysed by aspartate aminotransferase: PMN2A_0106; histidinol-phosphate aminotransferase: PMN2A_1553.

Reaction sequence 20
(1) Dimethylallyl diphosphate + Isopentenyl diphosphate <=> Geranyl diphosphate. Dimethylallyl diphosphate + Isopentenyl diphosphate <=> Diphosphate + Geranyl diphosphate (R01658, EC 2.5.1.1). Catalysed by geranylgeranyl diphosphate synthase, type II: PMN2A_0681.
(2) Geranyl diphosphate + Isopentenyl diphosphate <=> trans,trans-Farnesyl diphosphate. Geranyl diphosphate + Isopentenyl diphosphate <=> Diphosphate + trans,trans-Farnesyl diphosphate (R02003, EC 2.5.1.10). Catalysed by geranylgeranyl diphosphate synthase, type II: PMN2A_0681.
(3) trans,trans-Farnesyl diphosphate + Isopentenyl diphosphate <=> Geranylgeranyl diphosphate. trans,trans-Farnesyl diphosphate + Isopentenyl diphosphate <=> Diphosphate + Geranylgeranyl diphosphate (R02061, EC 2.5.1.29). Catalysed by geranylgeranyl diphosphate synthase, type II: PMN2A_0681.

Reaction sequence 21 (genes listed for only part of it)
(1) L-Valine <=> 3-Methyl-2-oxobutanoic acid. Reaction R01214 (PMN2A_0332, PMN2A_1295), as in step 5 of reaction sequence 2.
(2) 3-Methyl-2-oxobutanoic acid <=> 2-Dehydropantoate. 5,10-Methylenetetrahydrofolate + 3-Methyl-2-oxobutanoic acid + H2O <=> Tetrahydrofolate + 2-Dehydropantoate (R01226, EC 2.1.2.11). Catalysed by 3-methyl-2-oxobutanoate hydroxymethyltransferase: PMN2A_0876.
(3) 2-Dehydropantoate <=> (R)-Pantoate. Reaction R02472. No gene is listed for this step.
(4) New starting compound: L-Aspartate <=> beta-Alanine. Reaction R00489. No gene is listed for this step.
(5) (R)-Pantoate + beta-Alanine <=> Pantothenate. ATP + (R)-Pantoate + beta-Alanine <=> AMP + Diphosphate + Pantothenate (R02473, EC 6.3.2.1). Catalysed by pantoate ligase / CMP/dCMP kinase: PMN2A_1165.

Further reactions
- 2-Methyl-6-phytylquinol <=> 2,3-Dimethyl-5-phytylquinol. 2-Methyl-6-phytylquinol + S-Adenosyl-L-methionine <=> 2,3-Dimethyl-5-phytylquinol + S-Adenosyl-L-homocysteine (R07501, EC 2.1.1.295). Catalysed by MPBQ/MSBQ methyltransferase: PMN2A_1071.
- 6-Geranylgeranyl-2-methylbenzene-1,4-diol <=> 6-Geranylgeranyl-2,3-dimethylbenzene-1,4-diol. S-Adenosyl-L-methionine + 6-Geranylgeranyl-2-methylbenzene-1,4-diol <=> S-Adenosyl-L-homocysteine + 6-Geranylgeranyl-2,3-dimethylbenzene-1,4-diol (R10710, EC 2.1.1.295). Catalysed by MPBQ/MSBQ methyltransferase: PMN2A_1071.
- trans-Anhydromevalonate 5-phosphate <=> Isopentenyl phosphate. trans-Anhydromevalonate 5-phosphate <=> Isopentenyl phosphate + CO2 (R12895, EC 4.1.1.126). Catalysed by flavin prenyltransferase: PMN2A_0361.
- Chorismate <=> 4-Hydroxybenzoate. 4-Hydroxybenzoate + Pyruvate <=> Chorismate (R01302, EC 4.1.3.40). Catalysed by chorismate lyase: PMN2A_1275.
- 4-Hydroxybenzoate + all-trans-Polyprenyl diphosphate <=> 4-Hydroxy-3-polyprenylbenzoate. all-trans-Polyprenyl diphosphate + 4-Hydroxybenzoate <=> 4-Hydroxy-3-polyprenylbenzoate + Diphosphate (R05000, EC 2.5.1.39). Catalysed by 4-hydroxybenzoate polyprenyltransferase: PMN2A_1788.

This pathway is Biosynthesis of secondary metabolites - Prochlorococcus marinus NATL2A.
KEGG pathway pmn01110
Class: Pathway map
